# Cardiolipin Biosynthesis CL(i-15:0/i-16:0/18:2(9Z,11Z)/a-21:0) (SMP0517916, PW545386)

Organism: Mus musculus
Category: Metabolite Pathway / Metabolic
Propagated by homology from PW465393

## Summary
Cardiolipin (CL) is an important component of the inner mitochondrial membrane where it constitutes about 20% of the total lipid composition. It is essential for the optimal function of numerous enzymes that are involved in mitochondrial energy metabolism (Wikipedia). Cardiolipin biosynthesis occurs mainly in the mitochondria, but there also exists an alternative synthesis route for CDP-diacylglycerol that takes place in the endoplasmic reticulum. This second route may supplement this pathway. All membrane-localized enzymes are coloured dark green in the image. First, dihydroxyacetone phosphate (or glycerone phosphate) from glycolysis is used by the cytosolic enzyme glycerol-3-phosphate dehydrogenase [NAD(+)] to synthesize sn-glycerol 3-phosphate. Second, the mitochondrial outer membrane enzyme glycerol-3-phosphate acyltransferase esterifies an acyl-group to the sn-1 position of sn-glycerol 3-phosphate to form 1-acyl-sn-glycerol 3-phosphate (lysophosphatidic acid or LPA). Third, the enzyme 1-acyl-sn-glycerol-3-phosphate acyltransferase converts LPA into phosphatidic acid (PA or 1,2-diacyl-sn-glycerol 3-phosphate) by esterifying an acyl-group to the sn-2 position of the glycerol backbone. PA is then transferred to the inner mitochondrial membrane to continue cardiolipin synthesis. Fourth, magnesium-dependent phosphatidate cytidylyltransferase catalyzes the conversion of PA into CDP-diacylglycerol. Fifth, CDP-diacylglycerol--glycerol-3-phosphate 3-phosphatidyltransferase synthesizes phosphatidylglycerophosphate (PGP). Sixth, phosphatidylglycerophosphatase and protein-tyrosine phosphatase dephosphorylates PGP to form phosphatidylglycerol (PG). Last, cardiolipin synthase catalyzes the synthesis of cardiolipin by transferring a phosphatidyl group from a second CDP-diacylglycerol to PG. It requires a divalent metal cation cofactor.

## Reactions among these elements
1. Dihydroxyacetone phosphate + NADH => Glycerol 3-phosphate + NAD; catalyst: Glycerol-3-phosphate dehydrogenase [NAD(+)], cytoplasmic (Gpd1)
2. Isopentadecanoyl-CoA + Glycerol 3-phosphate => Coenzyme A + LysoPA(i-15:0/0:0); catalyst: Glycerol-3-phosphate acyltransferase

## Proteins
Glycerol-3-phosphate dehydrogenase [NAD(+)], cytoplasmic (Gpd1, P13707); Glycerol-3-phosphate dehydrogenase [NAD(+)], cytoplasmic (Gpd1, Q5DTS5); 1-Acyl-sn-glycerol-3-phosphate acyltransferase epsilon (Agpat5, Q9D1E8); 1-acyl-sn-glycerol-3-phosphate acyltransferase epsilon (Agpat5, Q8CGN6); Phosphatidate cytidylyltransferase 2 (Cds2, Q99L43); Phosphatidate cytidylyltransferase 2 (Cds2, Q6NSU1); CDP-diacylglycerol--glycerol-3-phosphate 3-phosphatidyltransferase, mitochondrial (Pgs1, Q8BHF7); CDP-diacylglycerol--glycerol-3-phosphate 3-phosphatidyltransferase, mitochondrial (Pgs1, Q8R4R7); Phosphatidylglycerophosphatase and protein-tyrosine phosphatase 1 (Ptpmt1, Q66GT5); Phosphatidylglycerophosphatase and protein-tyrosine phosphatase 1 (Ptpmt1, Q9D622); Glycerol-3-phosphate acyltransferase; Cardiolipin synthase

## Genes in the diagram
Gpam, Crls1

## Metabolites
CDP-DG(18:2(9Z,11Z)/a-21:0); CDP-DG(i-15:0/i-16:0); Coenzyme A; Cytidine monophosphate; Cytidine triphosphate; Dihydroxyacetone phosphate; Glycerol 3-phosphate; Hydrogen Ion; Isohexadecanoyl-CoA; Isopentadecanoyl-CoA; LysoPA(i-15:0/0:0); NAD; NADH; PG(16:0/16:0); Phosphate; Pyrophosphate; Water

## References
PMID 3027100, PMID 3755721, PMID 3015943, PMID 1721057, PMID 16682971, PMID 16141072